Exchange/demand reaction in Lactobacillus plantarum 16
Subsystem of AGORA2 Lactobacillus plantarum 16, a genome-scale metabolic model of Lactobacillus plantarum 16, version 2.01. It holds 189 reactions and 123 genes.
Reactions are grouped by the subsystem they have in other AGORA2 strains.

reaction | equation | compartment | EC | gene rule | PMID
DM_atp_c_: Demand for ATP, Cytosolic | ATP + H2O => ADP + H+ + phosphate | cytoplasm | - | - | -
dreplication: DNA replication | => DNA replication | cytoplasm | - | LP16_RS08295 and LP16_RS05780 and LP16_RS02715 and LP16_RS07130 and (LP16_RS00005 or dnaA) and (WP_003646188.1 or LP16_RS09755 or LP16_RS00040 or WP_003646183.1) and (topA or LP16_RS07170) and (LP16_RS15450 or LP16_RS04580) and LP16_RS07285 and (LP16_RS00025 or gyrB) and LP16_RS06295 and (LP16_RS07950 or LP16_RS07370) and (C7M33_RS14275 or LP16_RS07335) and (LP16_RS07660 or WP_016527108.1) and LP16_RS06220 and unknown gene and LP16_RS07330 and LP16_RS00010 and LP16_RS02745 and LP16_RS04575 and LP16_RS07135 and unknown gene and (LP16_RS00030 or WP_049816389.1) | -
pbiosynthesis: Protein biosynthesis | => Protein biosynthesis | cytoplasm | - | LP16_RS07670 and LP16_RS04135 and LP16_RS09255 and LP16_RS00035 and LP16_RS09040 and LP16_RS04225 and LP16_RS04600 and LP16_RS02140 and LP16_RS04230 and (LP16_RS03840 or LP16_RS06735) and LP16_RS04170 and LP16_RS06315 and LP16_RS08290 and LP16_RS06110 and LP16_RS04120 and LP16_RS04235 and unknown gene and LP16_RS06260 and LP16_RS05800 and (LP16_RS04050 or LP16_RS02100) and LP16_RS04125 and LP16_RS07665 and LP16_RS04145 and LP16_RS11155 and LP16_RS05145 and LP16_RS04595 and LP16_RS04180 and LP16_RS07745 and LP16_RS04195 and LP16_RS04200 and LP16_RS05785 and LP16_RS02655 and LP16_RS06335 and LP16_RS02630 and LP16_RS04330 and LP16_RS02300 and LP16_RS04260 and LP16_RS02605 and unknown gene and LP16_RS09215 and LP16_RS04270 and LP16_RS05960 and LP16_RS07990 and LP16_RS05795 and LP16_RS01885 and LP16_RS01955 and LP16_RS04175 and LP16_RS04140 and LP16_RS07740 and LP16_RS05405 and LP16_RS02665 and LP16_RS07705 and LP16_RS08525 and LP16_RS08285 and LP16_RS04155 and LP16_RS04255 and LP16_RS04165 and LP16_RS02600 and LP16_RS04325 and LP16_RS04185 and LP16_RS04590 and LP16_RS02660 and LP16_RS04210 and (LP16_RS06225 or fmt) and LP16_RS00045 and LP16_RS05965 and LP16_RS00055 and (LP16_RS08635 or LP16_RS04205) and LP16_RS04160 and LP16_RS04150 and unknown gene and LP16_RS04190 and unknown gene and LP16_RS02325 and LP16_RS04215 and LP16_RS04220 and LP16_RS06120 | -
rtranscription: RNA transcription | => RNA transcription | cytoplasm | - | LP16_RS00155 and LP16_RS04110 and (rnpA or LP16_RS14185) and LP16_RS06330 and unknown genes and LP16_RS07940 and LP16_RS00150 and LP16_RS06290 and LP16_RS04265 and (LP16_RS15475 or LP16_RS04105) and LP16_RS07265 and (LP16_RS07655 or rpoD) | -
Boundary reactions, cytoplasm, leaves the system: 2-(Hydroxymethyl)phenol; 4-Hydroxy-benzyl alcohol; 5-deoxyribose; 5-Methylthio-D-ribose; glycolaldehyde; Hydroquinone; Sodium; teichuronic acid (GlcA + GalNac, 45 repeating unit).
Boundary reactions, cytoplasm, both ways: 4,5-dihydroxy-2,3-pentanedione; Produced biomass; Peptidoglycan polymer (n-1 subunits).
Boundary reactions, extracellular, both ways: (3,4-dihydroxyphenyl)acetate; 3-Hydroxyphenylacetate; 4-Aminobenzoate; 4-Amino-5-hydroxymethyl-2-methylpyrimidine; 5-Methyltetrahydrofolate; 7-Aminoclonazepam; chenodeoxycholate; lithocholate; taurolithocholate; glycolithocholate; L-cysteate(1-); Glycodeoxycholic Acid; Acetate; Acetaldehyde; N-acetyl-D-glucosamine; Adenine; 2-Oxoglutarate; D-alanine; L-alanine; L-alanyl-L-aspartate; L-alanyl-L-glutamine; L-alanyl-L-glutamate; L-alanylglycine; L-alanyl-L-histidine; L-alanyl-L-leucine; L-alanyl-L-threonine; Allantoin; 7-Amino Nitrozepam; L-arabinose; Arbutin; L-arginine; Arsenobetaine; L-asparagine; Biotin; butanesulfonate; benzoate; Benzamide; calcium(2+); Cadmium; cellobiose; L-cysteinylglycine; Chloramphenicol; Choline; Cholate; Choline sulfate; Chloride; Carbon dioxide; Co2+; L-Carnitine; cytosine; crotonobetaine; Cu2+; L-cysteine; Clonazepam; deoxycholic acid; Dextrin; glycochenodeoxycholate; 1,4-Dihydroxy-2-naphthoate; 2-deoxy-D-ribose; ethanesulfonate; Ethanol; Fe2+; Fe3+; Ferrichrome; Folate; Formate; D-Fructose; D-Galactose; galactitol; D-Glucosamine; gamma-butyrobetaine; glycocholate; D-glucose; D-gluconate; L-glutamine; L-glutamate; Glycine; Glycyl-L-asparagine; Glycyl-L-aspartate; glycine betaine; Glycerol; Glycerol 3-phosphate; Gly-Cys; Glycyl-L-glutamine; Glycyl-L-glutamate; Glycylleucine; Glycyl-L-methionine; Glycylphenylalanine; Glycylproline; Glycyl-L-tyrosine; proton; Water; Hydrogen sulfide; hexanesulfonate; Hg2+; L-histidine; Hypoxanthine; L-isoleucine; Isethionic acid; potassium; Kestose (2 fru, 1 glc inulin-type fructo-oligosaccharide); Kestopentaose (4 fru, 1 glc inulin-type fructo-oligosaccharide); Kestotetraose (3 fru, 1 glc inulin-type fructo-oligosaccharide); D-lactate; L-lactate; Lactulose; Lactose; L-leucine; L-lysine; L-malate; Maltose; Maltohexaose; maltotriose; D-Mannose; mannotriose (beta-1,4); Melibiose; D-Methionine; L-methionine; L-methionyl-L-alanine; L-methionine-R-sulfoxide; L-Methionine Sulfoxide; magnesium; Mn2+; D-Mannitol; 3-(n-Morpholino)Propanesulfonic Acid; Menaquinone 7; methanesulfonate; Sodium; Nicotinate; Nitrosochloramphenicol; Ammonium; NMN; Nitrate; Nitrazepam, Benzalin, Neozepam; O2; Lead; L-phenylalanine; Protoheme; hydrogenphosphate; (R)-Pantothenate; L-proline; Putrescine; Pyridoxamine; Pyridoxal; Pyridoxine; Ubiquinone-8; D-ribose; Riboflavin; Salicin; D-glucitol.
Boundary reactions, extracellular, both ways: D-serine; L-serine; sulfate; Spermidine; Stachyose; Succinate; Sucrose; sulfoacetate; Taurine; taurocholate; taurochenodeoxycholate; Taurodeoxycholic acid; 5,6,7,8-Tetrahydrofolate; Thiamin; L-threonine; Trehalose; L-tryptophan; L-tyrosine; uracil; L-valine; Xanthine; aldehydo-D-xylose; Xylooligosaccharide, xylotetraose; Zinc.